# Cardiolipin Biosynthesis CL(18:1(9Z)/18:1(11Z)/18:2(9Z,12Z)/18:3(9Z,12Z,15Z)) (SMP0099394, PW100417)

Organism: Drosophila melanogaster
Category: Metabolic

## Reactions and transport
1. NADH + Dihydroxyacetone phosphate + Hydrogen Ion => NAD + Glycerol 3-phosphate; enzyme: Glycerol-3-phosphate dehydrogenase [NAD(+)], cytoplasmic (Gpdh)
2. Oleoyl-CoA + Glycerol 3-phosphate => Coenzyme A + LPA(18:1(9Z)/0:0); enzyme: BcDNA.GH07066 (mino)
3. LPA(18:1(9Z)/0:0) + cis-Vaccenoyl-CoA => Coenzyme A + PA(18:1(9Z)/18:1(11Z)); enzyme: 1-acyl-sn-glycerol-3-phosphate acyltransferase (Agpat1)
4. Transport: PA(18:1(9Z)/18:1(11Z)) [Mitochondrial Outer Membrane] => PA(18:1(9Z)/18:1(11Z)) [Mitochondrial Inner Membrane]
5. Cytidine triphosphate + PA(18:1(9Z)/18:1(11Z)) => CDP-DG(18:1(9Z)/18:1(11Z)) + Pyrophosphate; enzyme: Phosphatidate cytidylyltransferase (CdsA-RA); EC 2.7.7.41
6. CDP-DG(18:1(9Z)/18:1(11Z)) + Glycerol 3-phosphate => Cytidine monophosphate + PGP(18:1(9Z)/18:1(11Z)); enzyme: CDP-diacylglycerol--glycerol-3-phosphate 3-phosphatidyltransferase (PL D); EC 2.7.8.5
7. Water + PGP(18:1(9Z)/18:1(11Z)) => PG(18:1(9Z)/18:1(11Z)) + Phosphate; enzyme: Phosphatidylglycerophosphatase and protein-tyrosine phosphatase 1 (PTPMT1)
8. PG(18:1(9Z)/18:1(11Z)) + CDP-DG(18:2(9Z,12Z)/18:3(9Z,12Z,15Z)) => CL(18:1(9Z)/18:1(11Z)/18:2(9Z,12Z)/18:3(9Z,12Z,15Z)) + Cytidine monophosphate; enzyme: Probable cardiolipin synthase (CMP-forming) (CLS)

## Linked pathways
Glycolysis via Dihydroxyacetone phosphate

## Proteins
Phosphatidate cytidylyltransferase (CdsA-RA, B6IDT4); BcDNA.GH07066 (mino, Q9Y137); 1-acyl-sn-glycerol-3-phosphate acyltransferase (Agpat1, Q9VYJ4); Glycerol-3-phosphate dehydrogenase [NAD(+)], cytoplasmic (Gpdh, Q9VML0); CDP-diacylglycerol--glycerol-3-phosphate 3-phosphatidyltransferase (PL D, Q9VE36); Phosphatidylglycerophosphatase and protein-tyrosine phosphatase 1 (PTPMT1, Q9VCI6); Probable cardiolipin synthase (CMP-forming) (CLS, Q9VBN4)

## Metabolites
CDP-DG(18:1(9Z)/18:1(11Z)); CDP-DG(18:2(9Z,12Z)/18:3(9Z,12Z,15Z)); CL(18:1(9Z)/18:1(11Z)/18:2(9Z,12Z)/18:3(9Z,12Z,15Z)); Coenzyme A; Cytidine monophosphate; Cytidine triphosphate; Dihydroxyacetone phosphate; Glycerol 3-phosphate; Hydrogen Ion; LPA(18:1(9Z)/0:0); NAD; NADH; Oleoyl-CoA; PA(18:1(9Z)/18:1(11Z)); PG(18:1(9Z)/18:1(11Z)); PGP(18:1(9Z)/18:1(11Z)); Phosphate; Pyrophosphate; Water; cis-Vaccenoyl-CoA

## Summary
Cardiolipin (CL) is an important component of the inner mitochondrial membrane where it constitutes about 20% of the total lipid composition. It is essential for the optimal function of numerous enzymes that are involved in mitochondrial energy metabolism (Wikipedia). Cardiolipin biosynthesis occurs mainly in the mitochondria, but there also exists an alternative synthesis route for CDP-diacylglycerol that takes place in the endoplasmic reticulum. This second route may supplement this pathway. All membrane-localized enzymes are coloured dark green in the image. First, dihydroxyacetone phosphate (or glycerone phosphate) from glycolysis is used by the cytosolic enzyme glycerol-3-phosphate dehydrogenase [NAD(+)] to synthesize sn-glycerol 3-phosphate. Second, the mitochondrial outer membrane enzyme glycerol-3-phosphate acyltransferase esterifies an acyl-group to the sn-1 position of sn-glycerol 3-phosphate to form 1-acyl-sn-glycerol 3-phosphate (lysophosphatidic acid or LPA). Third, the enzyme 1-acyl-sn-glycerol-3-phosphate acyltransferase converts LPA into phosphatidic acid (PA or 1,2-diacyl-sn-glycerol 3-phosphate) by esterifying an acyl-group to the sn-2 position of the glycerol backbone. PA is then transferred to the inner mitochondrial membrane to continue cardiolipin synthesis. Fourth, magnesium-dependent phosphatidate cytidylyltransferase catalyzes the conversion of PA into CDP-diacylglycerol. Fifth, CDP-diacylglycerol--glycerol-3-phosphate 3-phosphatidyltransferase synthesizes phosphatidylglycerophosphate (PGP). Sixth, phosphatidylglycerophosphatase and protein-tyrosine phosphatase dephosphorylates PGP to form phosphatidylglycerol (PG). Last, cardiolipin synthase catalyzes the synthesis of cardiolipin by transferring a phosphatidyl group from a second CDP-diacylglycerol to PG. It requires a divalent metal cation cofactor.